Ubiquinone and other terpenoid-quinone biosynthesis in Allochromatium vinosum (strain ATCC 17899 / DSM 180 / NBRC 103801 / D)
Subsystem of Path2Models BMID000000140973, a genome-scale metabolic model of Allochromatium vinosum (strain ATCC 17899 / DSM 180 / NBRC 103801 / D). It holds 30 reactions and 27 genes.
The model assigns no subsystems; reactions are grouped by the KEGG pathway of their KEGG reaction, so a group may be only a fragment of its pathway. Arrows are two-way because the pipeline did not curate directions.

1. 2-succinyl-6-hydroxy-2,4-cyclohexadiene-1-carboxylate synthase, EC 4.2.99.20
   (1R,6R)-2-(3-carboxylatopropanoyl)-6-hydroxycyclohexa-2,4-diene-1-carboxylate + pyruvate <=> 2-succinyl-5-enolpyruvyl-6-hydroxy-3-cyclohexene-1-carboxylate  (intracellular)
   Genes: Alvin_0765 or MetaCyc_GCJK_638_MONOMER

2. 2-succinyl-5-enolpyruvyl-6-hydroxy-3-cyclohexene-1-carboxylate synthase, EC 2.2.1.9
   H(+) + 2-oxoglutarate + isochorismate(2-) <=> CO(2) + 2-succinyl-5-enolpyruvyl-6-hydroxy-3-cyclohexene-1-carboxylate  (intracellular)
   Genes: Alvin_0627

3. 4-hydroxy-3-polyprenylbenzoate carboxy-lyase, EC 4.1.1.-
   H(+) + 4-Hydroxy-3-polyprenylbenzoate <=> CO(2) + 2-Polyprenylphenol  (intracellular)
   Genes: Alvin_0304 or Alvin_1089

4. 2-polyprenylphenol,NADPH:oxygen oxidoreductase (6-hydroxylating)
   H2O + NADP(+) + 2-Polyprenyl-6-hydroxyphenol <=> H(+) + dioxygen + 2-Polyprenylphenol + NADPH  (intracellular)
   Genes: Alvin_2974

5. R04987, EC 1.14.13.-
   3-(all-trans-octaprenyl)benzene-1,2-diol + H2O + NADP(+) <=> H(+) + 2-octaprenylphenol + dioxygen + NADPH  (intracellular)
   Genes: Alvin_2974 or MetaCyc_GCJK_3039_MONOMER

6. 3-octaprenyl-4-hydroxybenzoate carboxy-lyase, EC 4.1.1.-
   H(+) + 4-hydroxy-3-octaprenylbenzoate <=> CO(2) + 2-octaprenylphenol  (intracellular)
   Genes: Alvin_0304 or Alvin_1089 or MetaCyc_GCJK_311_MONOMER or MetaCyc_GCJK_1105_MONOMER

7. all-trans-polyprenyl diphosphate:1,4-dihydroxy-2-naphthoate polyprenyltransferase, EC 2.5.1.74
   1,4-dihydroxy-2-naphthoate + all-trans-Octaprenyl diphosphate <=> diphosphate(3-) + CO(2) + 2-Demethylmenaquinone  (intracellular)
   Genes: Alvin_0623

8. S-adenosyl-L-methione:demethylmenaquinone methyltransferase, EC 2.1.1.163
   H(+) + S-adenosyl-L-homocysteine + Menaquinone <=> S-adenosyl-L-methionine + 2-Demethylmenaquinone  (intracellular)
   Genes: Alvin_2976

9. S-adenosyl-L-methionine:3-polyprenylcatechol 1-O-methyltransferase, EC 2.1.1.222
   H(+) + S-adenosyl-L-homocysteine + 2-Polyprenyl-6-methoxyphenol <=> S-adenosyl-L-methionine + 2-Polyprenyl-6-hydroxyphenol  (intracellular)
   Genes: Alvin_0579 or Alvin_1994

10. S-adenosyl-L-methionine:3-(all-trans-octaprenyl)benzene-1,2-diol 2-O-methyltransferase, EC 2.1.1.222, 2.1.1.64
   H(+) + 2-methoxy-6-(all-trans-octaprenyl)phenol + S-adenosyl-L-homocysteine <=> S-adenosyl-L-methionine + 3-(all-trans-octaprenyl)benzene-1,2-diol  (intracellular)
   Genes: Alvin_0579 or Alvin_1994 or MetaCyc_GCJK_590_MONOMER

11. R08781, EC 2.1.1.114, 2.1.1.64
   S-adenosyl-L-homocysteine + Ubiquinone <=> S-adenosyl-L-methionine + 2-Polyprenyl-3-methyl-5-hydroxy-6-methoxy-1,4-benzoquinone  (intracellular)
   Genes: Alvin_0579 or Alvin_1994

12. R08775, EC 1.14.13.-
   H2O + NADP(+) + 2-Polyprenyl-3-methyl-5-hydroxy-6-methoxy-1,4-benzoquinone <=> H(+) + dioxygen + NADPH + 2-Polyprenyl-3-methyl-6-methoxy-1,4-benzoquinone  (intracellular)
   Genes: Alvin_0173

13. R08774, EC 2.1.1.201
   S-adenosyl-L-homocysteine + 2-Polyprenyl-3-methyl-6-methoxy-1,4-benzoquinone <=> S-adenosyl-L-methionine + 2-Polyprenyl-6-methoxy-1,4-benzoquinone  (intracellular)
   Genes: Alvin_2976

14. R08773, EC 1.14.13.-
   H2O + 2-Polyprenyl-6-methoxy-1,4-benzoquinone <=> dioxygen + 2-Polyprenyl-6-methoxyphenol  (intracellular)
   Genes: Alvin_2906

15. R04984, EC 1.14.13.-
   H(+) + H2O + NADP(+) + 2-Hexaprenyl-3-methyl-5-hydroxy-6-methoxy-1,4-benzoquinone <=> H(+) + dioxygen + NADPH + 2-Hexaprenyl-3-methyl-6-methoxy-1,4-benzoquinone  (intracellular)
   Genes: Alvin_0173

16. R04989, EC 1.14.13.-
   2-methoxy-6-(all-trans-octaprenyl)phenol + dioxygen + NADPH <=> 6-methoxy-2-octaprenyl-1,4-benzoquinone + H2O + NADP(+)  (intracellular)
   Genes: Alvin_2906

17. methyltransferase, EC 2.1.1.163, 2.1.1.201
   H(+) + S-adenosyl-L-homocysteine + 2-Octaprenyl-3-methyl-6-methoxy-1,4-benzoquinone <=> S-adenosyl-L-methionine + 6-methoxy-2-octaprenyl-1,4-benzoquinone  (intracellular)
   Genes: Alvin_2976

18. R05614, EC 2.1.1.64
   H(+) + S-adenosyl-L-homocysteine + Ubiquinone-8 <=> S-adenosyl-L-methionine + 5-hydroxy-6-methoxy-3-methyl-2-octaprenyl-1,4-benzoquinone  (intracellular)
   Genes: Alvin_0579 or Alvin_1994

19. R06859, EC 2.1.1.163
   H(+) + Phylloquinone + S-adenosyl-L-homocysteine <=> S-adenosyl-L-methionine + demethylphylloquinone  (intracellular)
   Genes: Alvin_2976

20. R06858, EC 2.5.1.-
   1,4-dihydroxy-2-naphthoate + Phytyl diphosphate <=> diphosphate(3-) + CO(2) + demethylphylloquinone  (intracellular)
   Genes: Alvin_0623

21. O-Succinylbenzoate:CoA ligase (AMP-forming), EC 6.2.1.26
   diphosphate(3-) + AMP + 4-(2'-carboxyphenyl)-4-oxobutyryl-CoA <=> CoA + 2-succinatobenzoate + ATP  (intracellular)
   Genes: Alvin_2631

22. Polyisopentenylpyrolinate:4-hydroxybenzoate nonaprenyltransferase, EC 2.5.1.-, 2.5.1.39
   H(+) + diphosphate(3-) + 4-Hydroxy-3-polyprenylbenzoate <=> 4-hydroxybenzoate + all-trans-Polyprenyl diphosphate  (intracellular)
   Genes: Alvin_0488

23. all-trans-octaprenyl-diphosphate:4-hydroxybenzoate 3-octaprenyltransferase, EC 2.5.1.-, 2.5.1.39
   4-hydroxybenzoate + all-trans-Octaprenyl diphosphate <=> diphosphate(3-) + 4-hydroxy-3-octaprenylbenzoate  (intracellular)
   Genes: Alvin_0488

24. 4-Coumarate:CoA ligase (AMP-forming), EC 6.2.1.12
   diphosphate(3-) + AMP + 4-coumaroyl-CoA <=> CoA + ATP + trans-4-coumarate  (intracellular)
   Genes: MetaCyc_GCJK_3132_MONOMER

25. R05616, EC 2.5.1.-, 2.5.1.39
   all-trans-Hexaprenyl diphosphate + 4-hydroxybenzoate <=> diphosphate(3-) + 3-hexaprenyl-4-hydroxybenzoate  (intracellular)

26. solanesyl-diphosphate:4-hydroxybenzoate nonaprenyltransferase, EC 2.5.1.39
   H(+) + diphosphate(3-) + nonaprenyl-4-hydroxybenzoate <=> 4-hydroxybenzoate + Solanesyl diphosphate  (intracellular)

27. 4-(2-carboxyphenyl)-4-oxobutanoyl-CoA dehydratase (cyclizing), EC 4.1.3.36
   H2O + 1,4-dihydroxy-2-naphthoyl-CoA(4-) <=> H(+) + 4-(2'-carboxyphenyl)-4-oxobutyryl-CoA  (intracellular)
   Genes: Alvin_0624 or MetaCyc_GCJK_635_MONOMER

28. chorismate hydroxymutase, EC 5.4.4.2, 5.4.99.6
   chorismate(2-) <=> isochorismate(2-)  (intracellular)
   Genes: Alvin_0628 or MetaCyc_GCJK_639_MONOMER

29. 1,4-dihydroxy-2-naphthoyl-CoA hydrolase, EC 3.1.2.28
   H2O + 1,4-dihydroxy-2-naphthoyl-CoA(4-) <=> H(+) + CoA + 1,4-dihydroxy-2-naphthoate  (intracellular)
   Genes: Alvin_0597

30. L-tyrosine:2-oxoglutarate aminotransferase, EC 2.6.1.1, 2.6.1.5, 2.6.1.57, 2.6.1.9
   2-oxoglutarate + L-tyrosine zwitterion <=> 3-(4-hydroxyphenyl)pyruvate + L-glutamate  (intracellular)
   Genes: Alvin_0361 or Alvin_2083 or Alvin_2833

Genes: Alvin_0765, MetaCyc_GCJK_638_MONOMER, Alvin_0624, MetaCyc_GCJK_635_MONOMER, Alvin_2631, Alvin_0627, Alvin_0579, Alvin_1994, MetaCyc_GCJK_590_MONOMER, Alvin_2974, MetaCyc_GCJK_3039_MONOMER, Alvin_0304, Alvin_1089, MetaCyc_GCJK_311_MONOMER, MetaCyc_GCJK_1105_MONOMER, Alvin_0628, MetaCyc_GCJK_639_MONOMER, Alvin_0597, Alvin_0488, Alvin_2976, Alvin_0623, Alvin_0173, Alvin_2906, Alvin_0361, Alvin_2083, Alvin_2833, MetaCyc_GCJK_3132_MONOMER